Cardiolipin Biosynthesis CL(10:0/i-12:0/15:0/i-19:0) (SMP0180207)

Organism: Homo sapiens
Category: Metabolic

Description:
Cardiolipin (CL) is an important component of the inner mitochondrial membrane where it constitutes about 20% of the total lipid composition. It is essential for the optimal function of numerous enzymes that are involved in mitochondrial energy metabolism (Wikipedia). Cardiolipin biosynthesis occurs mainly in the mitochondria, but there also exists an alternative synthesis route for CDP-diacylglycerol that takes place in the endoplasmic reticulum. This second route may supplement this pathway. All membrane-localized enzymes are coloured dark green in the image. First, dihydroxyacetone phosphate (or glycerone phosphate) from glycolysis is used by the cytosolic enzyme glycerol-3-phosphate dehydrogenase [NAD(+)] to synthesize sn-glycerol 3-phosphate. Second, the mitochondrial outer membrane enzyme glycerol-3-phosphate acyltransferase esterifies an acyl-group to the sn-1 position of sn-glycerol 3-phosphate to form 1-acyl-sn-glycerol 3-phosphate (lysophosphatidic acid or LPA). Third, the enzyme 1-acyl-sn-glycerol-3-phosphate acyltransferase converts LPA into phosphatidic acid (PA or 1,2-diacyl-sn-glycerol 3-phosphate) by esterifying an acyl-group to the sn-2 position of the glycerol backbone. PA is then transferred to the inner mitochondrial membrane to continue cardiolipin synthesis. Fourth, magnesium-dependent phosphatidate cytidylyltransferase catalyzes the conversion of PA into CDP-diacylglycerol. Fifth, CDP-diacylglycerol--glycerol-3-phosphate 3-phosphatidyltransferase synthesizes phosphatidylglycerophosphate (PGP). Sixth, phosphatidylglycerophosphatase and protein-tyrosine phosphatase dephosphorylates PGP to form phosphatidylglycerol (PG). Last, cardiolipin synthase catalyzes the synthesis of cardiolipin by transferring a phosphatidyl group from a second CDP-diacylglycerol to PG. It requires a divalent metal cation cofactor.

Reactions among these elements:
1. Dihydroxyacetone phosphate + NADH => Glycerol 3-phosphate + NAD; enzyme: Glycerol-3-phosphate dehydrogenase [NAD(+)], cytoplasmic (GPD1)
2. Decanoyl-CoA + Glycerol 3-phosphate => Coenzyme A + LysoPA(10:0/0:0); enzyme: Glycerol-3-phosphate acyltransferase (GPAM), glycerol-3-phosphate acyltransferase
3. LysoPA(10:0/0:0) + Isododecanoyl-CoA => Coenzyme A + PA(10:0/i-12:0); enzyme: 1-Acyl-sn-glycerol-3-phosphate acyltransferase epsilon

Proteins:
Glycerol-3-phosphate dehydrogenase [NAD(+)], cytoplasmic (GPD1, P21695); 1-Acyl-sn-glycerol-3-phosphate acyltransferase epsilon (AGPAT5, Q9NUQ2); Phosphatidate cytidylyltransferase 2 (CDS2, O95674); CDP-diacylglycerol--glycerol-3-phosphate 3-phosphatidyltransferase, mitochondrial (PGS1, Q32NB8); Phosphatidylglycerophosphatase and protein-tyrosine phosphatase 1 (PTPMT1, Q8WUK0); Cardiolipin synthase (CRLS1, Q9UJA2)

Metabolites:
Cytidine monophosphate; Cytidine triphosphate; Decanoyl-CoA; Dihydroxyacetone phosphate; Glycerol 3-phosphate; Isododecanoyl-CoA; LysoPA(10:0/0:0); NAD; NADH; PA(10:0/i-12:0); PG(16:0/16:0)

References:
PMID 16678169, PMID 21173190, PMID 22409430, PMID 16460752, PMID 24549054, PMID 7772607, PMID 14702039, PMID 17974005